starch degradation II in Serinicoccus marinus
Subsystem of Serinicoccus-marinus (paromita98/RECONSTRUCTION-OF-GENOME-SCALE-METABOLIC-MODEL), a genome-scale metabolic model of Serinicoccus marinus. It holds 5 reactions and 2 genes.

1. Amylomaltase (maltotriose) (rxn08126_c0), EC 2.4.1.25, 2.4.1.3
   Maltose + Amylotriose <-> D-Glucose + Maltotetraose  (cytosol)
   Genes: NZ_CP043808_1_782360_784387

2. Amylomaltase (maltotetraose) (rxn08127_c0), EC 2.4.1.25, 2.4.1.3
   Maltose + Maltotetraose <-> D-Glucose + Maltopentaose  (cytosol)
   Genes: NZ_CP043808_1_782360_784387

3. Amylomaltase (maltopentaose) (rxn08128_c0), EC 2.4.1.25, 2.4.1.3
   Maltose + Maltopentaose <-> D-Glucose + Maltohexaose  (cytosol)
   Genes: NZ_CP043808_1_782360_784387

4. Amylomaltase (maltohexaose) (rxn08129_c0), EC 2.4.1.25, 2.4.1.3
   Maltose + Maltohexaose <-> D-Glucose + Maltoheptaose  (cytosol)
   Genes: NZ_CP043808_1_782360_784387

5. debranching enzyme, glycogen α-1,6-glucanohydrolase (rxn90123_c0), EC 3.2.1.68
   H2O + Glycogen -> Maltose + Amylotriose  (extracellular space)
   Genes: NZ_CP043808_1_1537606_1535612